One subsystem of GCA_000026225.1 (dienerlab/2026_strain_course), a genome-scale metabolic model of an organism or community that the file does not name: 13 reactions and 9 genes.

1. pyruvate:NAD+ 2-oxidoreductase (CoA-acetylating), EC 1.2.1.104
   Pyruvate + NAD + CoA -> CO2 + NADH + Acetyl-CoA  (cytosol)
   Genes: CU928158_2_129
   KEGG R00209; MetaNetX MNXR102425

2. glycine synthase, EC 1.4.1.27
   NAD + Glycine + Tetrahydrofolate -> CO2 + NH3 + NADH + 5-10-Methylenetetrahydrofolate  (cytosol)
   Genes: CU928158_2_2699
   KEGG R01221; MetaNetX MNXR100330

3. Dihydrolipoamide:NAD+ oxidoreductase, EC 1.8.1.4
   NAD + Dihydrolipoamide <-> H+ + NADH + Lipoamide  (cytosol)
   Genes: CU928158_2_131 or CU928158_2_3323 or CU928158_2_3588 or CU928158_2_3923
   KEGG R01698; MetaNetX MNXR100066

4. 2-oxoglutarate:[dihydrolipoyllysine-residue succinyltransferase]-lipoyllysine 2-oxidoreductase (decarboxylating, acceptor-succinylating), EC 1.2.4.2
   H+ + 2-Oxoglutarate + Lipoamide -> CO2 + S-Succinyldihydrolipoamide  (cytosol)
   Genes: CU928158_2_2269

5. succinyl-CoA:enzyme N6-(dihydrolipoyl)lysine S-succinyltransferase, EC 2.3.1.61
   Succinyl-CoA + Dihydrolipoamide <-> CoA + S-Succinyldihydrolipoamide  (cytosol)
   Genes: CU928158_2_2268 or CU928158_2_3922

6. 3-Carboxy-1-hydroxypropyl-ThPP:lipoamde, EC 1.2.4.2
   3-Carboxy-1-hydroxypropyl-ThPP + Lipoamide <-> TPP + S-Succinyldihydrolipoamide  (cytosol)
   Genes: CU928158_2_2269

7. 2-Oxoglutarate:Thiamin diphosphate 2-oxidoreductase(decarboxylating, EC 1.2.4.2
   H+ + TPP + 2-Oxoglutarate -> CO2 + 3-Carboxy-1-hydroxypropyl-ThPP  (cytosol)
   Genes: CU928158_2_2269
   KEGG R00621; MetaNetX MNXR105310

8. 2-Oxoadipate:lipoamde 2-oxidoreductase(decarboxylating and, EC 1.2.4.2
   H+ + Lipoamide + 2-Oxoadipate -> CO2 + S-Glutaryldihydrolipoamide  (cytosol)
   Genes: CU928158_2_2269

9. Glutaryl-CoA:dihydrolipoamide S-succinyltransferase, EC 2.3.1.61
   Dihydrolipoamide + Glutaryl-CoA <-> H+ + CoA + S-Glutaryldihydrolipoamide  (cytosol)
   Genes: CU928158_2_2268 or CU928158_2_3922

10. 2-oxoadipate dehydrogenase complex, EC 1.2.4.2
   H+ + NAD + CoA + 2-Oxoadipate -> CO2 + NADH + Glutaryl-CoA  (cytosol)
   Genes: CU928158_2_131 or CU928158_2_2268 or CU928158_2_2269 or CU928158_2_3323 or CU928158_2_3588 or CU928158_2_3922 or CU928158_2_3923
   KEGG R01933; MetaNetX MNXR94818

11. dihydrolipoylprotein:NAD+ oxidoreductase, EC 1.8.1.4
   NAD + Dihydrolipolprotein <-> H+ + NADH + Lipoylprotein  (cytosol)
   Genes: CU928158_2_131 or CU928158_2_3323 or CU928158_2_3588 or CU928158_2_3923
   KEGG R03815; MetaNetX MNXR100069

12. 2-Oxoglutarate dehydrogenase complex, EC 1.2.4.2
   NAD + 2-Oxoglutarate + CoA -> CO2 + NADH + Succinyl-CoA  (cytosol)
   Genes: CU928158_2_131 or CU928158_2_2268 or CU928158_2_2269 or CU928158_2_3323 or CU928158_2_3588 or CU928158_2_3922 or CU928158_2_3923
   KEGG R08549; MetaNetX MNXR95655

13. enzyme N6-(dihydrolipoyl)lysine:NAD+ oxidoreductase, EC 1.8.1.4
   NAD + Dihydrolipoamide-E <-> H+ + NADH + Enzyme N6-(lipoyl)lysine  (cytosol)
   Genes: CU928158_2_131 or CU928158_2_3323 or CU928158_2_3588 or CU928158_2_3923

Genes: CU928158_2_129, CU928158_2_2269, CU928158_2_2699, CU928158_2_131, CU928158_2_3323, CU928158_2_3588, CU928158_2_3923, CU928158_2_2268, CU928158_2_3922

Subsystem: 2-oxoglutarate decarboxylation to succinyl-CoA